One subsystem of L_lactis_NZ9000 (DriesClose/Validation-PaRMMoSaHN), a genome-scale metabolic model of an organism or community that the file does not name: 7 reactions and 3 genes.

reaction | equation | compartment | EC | gene rule | PMID
L-Aspartate:2-oxoglutarate aminotransferase | 2-Oxoglutarate + L-Aspartate ⇌ L-Glutamate + Oxaloacetate | cytosol | 2.6.1.1 | KDHFCO_00365 or KDHFCO_00920 or KDHFCO_10455 | -
L-Phenylalanine:2-oxoglutarate aminotransferase | 2-Oxoglutarate + L-Phenylalanine ⇌ L-Glutamate + Phenylpyruvate | cytosol | 2.6.1.1, 2.6.1.57, 2.6.1.27 | KDHFCO_00365 or KDHFCO_00920 or KDHFCO_10455 | -
L-Tyrosine:2-oxoglutarate aminotransferase | 2-Oxoglutarate + L-Tyrosine ⇌ L-Glutamate + p-hydroxyphenylpyruvate | cytosol | 2.6.1.1 | KDHFCO_00365 or KDHFCO_00920 or KDHFCO_10455 | -
L-Cysteine:2-oxoglutarate aminotransferase | 2-Oxoglutarate + L-Cysteine ⇌ L-Glutamate + Mercaptopyruvate | cytosol | 2.6.1.1 | KDHFCO_00365 or KDHFCO_00920 or KDHFCO_10455 | -
L-Cysteate:2-oxoglutarate aminotransferase | 2-Oxoglutarate + L-Cysteate ⇌ L-Glutamate + 3-Sulfopyruvate | cytosol | 2.6.1.1 | KDHFCO_00365 or KDHFCO_00920 or KDHFCO_10455 | -
3-Sulfino-L-alanine:2-oxoglutarate aminotransferase | 2-Oxoglutarate + 3-Sulfinoalanine ⇌ L-Glutamate + 3-Sulfinopyruvate | cytosol | 2.6.1.1 | KDHFCO_00365 or KDHFCO_00920 or KDHFCO_10455 | -
L-erythro-4-Hydroxyglutamate:2-oxoglutarate aminotransferase | 2-Oxoglutarate + (2S,4R)-2-amino-4-hydroxypentanedioate ⇌ L-Glutamate + (2R)-2-hydroxy-4-oxopentanedioate | cytosol | 2.6.1.1 | KDHFCO_00365 or KDHFCO_00920 or KDHFCO_10455 | -

Subsystem: L-aspartate degradation I